CFT073 (PaulineGHG/aucomana): reactive oxygen species degradation
Organism: an organism or community that the file does not name
4 reactions and 6 genes.

reaction | equation | compartment | EC | gene rule | PMID
Catalase HPII | 2 hydrogen peroxide → 2 H2O + dioxygen | cytosol | - | (c2131) or (c4900) | -
Glutathione:hydrogen-peroxide oxidoreductase | 2 glutathione + hydrogen peroxide → glutathione disulfide + 2 H2O | cytosol | - | c2106 | -
Fenton reaction | hydrogen peroxide + Fe2+ → hydroxyl radical + OH- + Fe3+ | cytosol | - | - | -
Superoxide dismutase [Cu-Zn] precursor | 2 superoxide + 2 H+ → hydrogen peroxide + dioxygen | cytosol | - | (c2050) or (c4859) or (c2038) | -

Genes: c2131, c4900, c2106, c2050, c4859, c2038